AGORA2 Lactobacillus iners SPIN 2503V10 D: Reactions with no subsystem
Organism: Lactobacillus iners SPIN 2503V10 D
1 reaction.

1. bio1
   0.0030965 10-Formyltetrahydrofolate + 0.0030965 2-Demethylmenaquinone 8 + 0.0030965 5-Methyltetrahydrofolate + 0.0030965 acyl carrier protein + 0.025011 Peptidoglycan polymer (n subunits) + 0.0030965 Adenosylcobalamin + 0.42793 L-alanine + 0.0030965 S-Adenosyl-L-methionine + 0.2467 L-arginine + 0.20083 L-asparagine + 0.20083 L-aspartate + 40.1102 ATP + 0.0030965 calcium(2+) + 0.0030965 Chloride + 0.010648 cardiolipin (tetraoctadecanoyl, n-C18:0) + 0.010648 cardiolipin (14-methyl-hexadecanoyl, anteiso-C17) + 0.010648 cardiolipin (15-methyl-hexadecanoyl, iso-C17) + 0.0030965 Coenzyme A + 0.0030965 Co2+ + 0.084104 CTP + 0.0030965 Cu2+ + 0.076147 L-cysteine + 0.0216 dATP + 0.010447 dCTP + 0.010447 dGTP + DNA replication + 0.0216 dTTP + 0.0030965 Flavin adenine dinucleotide oxidized + 0.0030965 Fe2+ + 0.0030965 Fe3+ + 0.21909 L-glutamine + 0.21909 L-glutamate + 0.50987 Glycine + 0.001806 glycerol teichoic acid (n=45), linked, unsubstituted + 0.001806 glycerol teichoic acid (n=45), linked, D-ala substituted + 0.001806 glycerol teichoic acid (n=45), linked, glucose substituted + 0.0030965 Reduced glutathione + 0.13541 GTP + 35.5403 Water + 0.079264 L-histidine + 0.2418 L-isoleucine + 0.0030965 potassium + 0.37539 L-leucine + 0.28544 L-lysine + 0.1278 L-methionine + 0.0030965 magnesium + 0.0030965 Mn2+ + 0.0030965 Menaquinone 8 + 0.0030965 Nicotinamide adenine dinucleotide + 0.0030965 Nicotinamide adenine dinucleotide phosphate + 0.010648 phosphatidylethanolamine (dioctadecanoyl, n-C18:0) + 0.010648 Phosphatidylethanolamine (14-methyl-hexadecanoyl, anteiso-C17) + 0.010648 Phosphatidylethanolamine (15-methyl-hexadecanoyl, iso-C17) + 0.010648 Phosphatidylglycerol (dioctadecanoyl, n-C18:0) + 0.010648 Phosphatidylglycerol (14-methyl-hexadecanoyl, anteiso-C17) + 0.010648 Phosphatidylglycerol (15-methyl-hexadecanoyl, iso-C17) + 0.15452 L-phenylalanine + 0.0030965 Protoheme + 0.18435 L-proline + Protein biosynthesis + 0.0030965 Putrescine + 0.0030965 Pyridoxal 5-phosphate + 0.0030965 Ubiquinone-8 + 0.0030965 Riboflavin + RNA transcription + 0.17946 L-serine + 0.0030965 Siroheme + 0.0030965 sulfate + 0.0030965 Spermidine + 0.001885 minor teichoic acid (acetylgalactosamine glucose phosphate, n=30) + 0.0030965 5,6,7,8-Tetrahydrofolate + 0.0030965 Thiamine diphosphate + 0.21107 L-threonine + 0.047202 L-tryptophan + 0.12068 L-tyrosine + 0.025011 Undecaprenyl diphosphate + 0.090832 UTP + 0.35223 L-valine + 0.0030965 Zinc => 0.025011 Peptidoglycan polymer (n-1 subunits) + 40 ADP + 0.0030965 apoprotein + Produced biomass + 0.0030965 Cobinamide + 0.0030965 5,6-Dimethylbenzimidazole + 40 proton + 39.9969 hydrogenphosphate + 0.48461 Diphosphate  (cytoplasm)